A KEGG organism pathway
Organism: Cellulomonas sp. JZ18 (Prokaryotes > Bacteria > Actinomycetota > Cellulomonas)
Projected from a reference pathway through KEGG orthologs, so not all of it need apply to this organism.
Only part of this genome's gene assignments is listed here.

Genes
* polA (GC089_08195): DNA polymerase I [K02335; EC 2.7.7.7]
* pcrA (GC089_05095): DNA helicase PcrA [K03657; EC 5.6.2.4]
* uvrA (GC089_08295): excinuclease ABC subunit A [K03701]
* uvrB (GC089_08255): excinuclease ABC subunit B [K03702]
* uvrC (GC089_08305): excinuclease ABC subunit C [K03703]
* mfd (GC089_14175): transcription-repair coupling factor (superfamily II helicase) [K03723; EC 5.6.2.4]
* GC089_15065: helicase [K10843; EC 5.6.2.4]

Name of this pathway: Nucleotide excision repair - Cellulomonas sp. JZ18
KEGG pathway cej03420
Class: Genetic Information Processing > Replication and repair
